Reactions with no subsystem in an organism or community that the file does not name (part 4 of 107)
Subsystem of modelKMX_EST (edkerk/pcSecYeastSpecies), a genome-scale metabolic model of an organism or community that the file does not name. It holds 17129 reactions and 738 genes.

reaction | equation | compartment | EC | gene rule | PMID
alpha-D-Glucose 1-phosphate 1,6-phosphomutase | D-glucose 1-phosphate -> alpha-D-glucose 6-phosphate | cytoplasm | - | KLMA_80051 | -
alpha-D-Glucose 6-phosphate ketol-isomerase | alpha-D-glucose 6-phosphate -> beta-D-glucose 6-phosphate | cytoplasm | - | KLMA_30562 | -
alpha-D-Glucose 6-phosphate ketol-isomerase | beta-D-glucose 6-phosphate -> alpha-D-glucose 6-phosphate | cytoplasm | - | KLMA_30562 | -
alpha-D-Glucose 6-phosphate ketol-isomerase | alpha-D-glucose 6-phosphate -> beta-D-glucose 6-phosphate | cytoplasm | - | KLMA_10763 | -
alpha-D-Glucose 6-phosphate ketol-isomerase | beta-D-glucose 6-phosphate -> alpha-D-glucose 6-phosphate | cytoplasm | - | KLMA_10763 | -
alpha-D-Glucose 6-phosphate ketol-isomerase | alpha-D-glucose 6-phosphate -> beta-D-fructose 6-phosphate | cytoplasm | - | KLMA_10763 | -
alpha-D-Glucose 6-phosphate ketol-isomerase | beta-D-fructose 6-phosphate -> alpha-D-glucose 6-phosphate | cytoplasm | - | KLMA_10763 | -
UDPglucose:D-glucose-6-phosphate 1-alpha-D-glucosyltransferase | alpha-D-glucose 6-phosphate + UDP-D-glucose -> H+ + alpha,alpha-trehalose 6-phosphate + UDP | cytoplasm | - | KLMA_80317 | -
Trehalose-6-phosphate phosphohydrolase | H2O + alpha,alpha-trehalose 6-phosphate -> phosphate + trehalose | cytoplasm | - | KLMA_20023 | -
UDP-glucose:D-glucose-6-phosphate 1-alpha-D-glucosyltransferase | 3 H+ + alpha,alpha-trehalose 6-phosphate + UDP -> UDP-D-glucose + D-glucose 6-phosphate | cytoplasm | - | KLMA_80317 | -
alpha-D-glucose 1,6-phosphomutase | D-glucose 6-phosphate -> 2 H+ + D-glucose 1-phosphate | cytoplasm | - | KLMA_80051 | -
UTP:alpha-D-glucose-1-phosphate uridylyltransferase | H+ + D-glucose 1-phosphate + UTP -> diphosphate + UDP-D-glucose | cytoplasm | - | KLMA_60317 | -
UDP-glucose 4-epimerase | UDP-D-glucose -> UDP-D-galactose | cytoplasm | - | KLMA_20332 | -
UDP-glucose 4-epimerase | UDP-D-galactose -> UDP-D-glucose | cytoplasm | - | KLMA_20332 | -
UDP-glucose:alpha-D-galactose-1-phosphate uridylyltransferase | UDP-D-glucose + alpha-D-galactose 1-phosphate -> D-glucose 1-phosphate + UDP-D-galactose | cytoplasm | - | KLMA_20331 | -
UDP-glucose:alpha-D-galactose-1-phosphate uridylyltransferase | D-glucose 1-phosphate + UDP-D-galactose -> UDP-D-glucose + alpha-D-galactose 1-phosphate | cytoplasm | - | KLMA_20331 | -
UDPglucose:D-glucose-6-phosphate 1-alpha-D-glucosyltransferase | alpha-D-glucose 6-phosphate + UDP-D-glucose -> H+ + alpha,alpha-trehalose 6-phosphate + UDP | cytoplasm | - | KLMA_20023 | -
UDPglucose:D-glucose-6-phosphate 1-alpha-D-glucosyltransferase | alpha-D-glucose 6-phosphate + UDP-D-glucose -> H+ + alpha,alpha-trehalose 6-phosphate + UDP | cytoplasm | - | KLMA_20074 | -
UDP-D-glucose[c] => amylose[c]+UDP[c] | UDP-D-glucose -> H+ + amylose + UDP | cytoplasm | - | KLMA_30370 | -
Dextrin 6-alpha-D-glucanohydrolase | alpha-D-glucose + amylose -> H2O + starch | cytoplasm | - | KLMA_40472 | -
Dextrin 6-alpha-D-glucanohydrolase | H2O + starch -> alpha-D-glucose + amylose | cytoplasm | - | KLMA_40472 | -
D-Glucose 1-epimerase | alpha-D-glucose -> beta-D-glucose | cytoplasm | - | KLMA_20332 | -
ATP:beta-D-glucose 6-phosphotransferase | ATP + beta-D-glucose -> H+ + ADP + beta-D-glucose 6-phosphate | cytoplasm | - | KLMA_10051 | -
beta-D-Glucose-6-phosphate:NADP+ 1-oxoreductase | NADP(+) + beta-D-glucose 6-phosphate -> H+ + NADPH + 6-O-phosphono-D-glucono-1,5-lactone | cytoplasm | - | KLMA_50631 | -
6-Phospho-D-glucono-1,5-lactone lactonohydrolase | H2O + 6-O-phosphono-D-glucono-1,5-lactone -> H+ + 6-phospho-D-gluconate | cytoplasm | - | KLMA_70192 | -
6-Phospho-D-glucono-1,5-lactone lactonohydrolase | H2O + 6-O-phosphono-D-glucono-1,5-lactone -> H+ + 6-phospho-D-gluconate | cytoplasm | - | KLMA_10331 | -
D-Glucose 1-epimerase | beta-D-glucose -> alpha-D-glucose | cytoplasm | - | KLMA_20332 | -
ATP:alpha-D-glucose 6-phosphotransferase | ATP + alpha-D-glucose -> H+ + ADP + alpha-D-glucose 6-phosphate | cytoplasm | - | KLMA_60412 | -
amylose[c]+phosphate[c]<=>D-glucose 1-phosphate[c] | phosphate + amylose -> D-glucose 1-phosphate | cytoplasm | - | KLMA_20256 | -
alpha-D-glucose 1,6-phosphomutase | 2 H+ + D-glucose 1-phosphate -> D-glucose 6-phosphate | cytoplasm | - | KLMA_30099 | -
UDP-glucose:D-glucose-6-phosphate 1-alpha-D-glucosyltransferase | UDP-D-glucose + D-glucose 6-phosphate -> 3 H+ + alpha,alpha-trehalose 6-phosphate + UDP | cytoplasm | - | KLMA_80317 | -
alpha-D-glucose 1,6-phosphomutase | 2 H+ + D-glucose 1-phosphate -> D-glucose 6-phosphate | cytoplasm | - | KLMA_80051 | -
amylose[c]+phosphate[c]<=>D-glucose 1-phosphate[c] | D-glucose 1-phosphate -> phosphate + amylose | cytoplasm | - | KLMA_20256 | -
UDP-D-glucose[c]<=>(1->3)-beta-D-glucan[c]+UDP[c] | UDP-D-glucose -> H+ + UDP + (1->3)-beta-D-glucan | cytoplasm | - | KLMA_50197 | -
(1->3)-beta-D-glucan[c]+H2O[c] => alpha-D-glucose[c] | H2O + (1->3)-beta-D-glucan -> alpha-D-glucose | cytoplasm | - | KLMA_80185 | -
(1->3)-beta-D-glucan[c]+H2O[c] => alpha-D-glucose[c] | H2O + (1->3)-beta-D-glucan -> alpha-D-glucose | cytoplasm | - | KLMA_10234 | -
(1->3)-beta-D-glucan[c]+H2O[c] => alpha-D-glucose[c] | H2O + (1->3)-beta-D-glucan -> alpha-D-glucose | cytoplasm | - | KLMA_40105 | -
UDP-D-glucose[c]<=>(1->3)-beta-D-glucan[c]+UDP[c] | H+ + UDP + (1->3)-beta-D-glucan -> UDP-D-glucose | cytoplasm | - | KLMA_50197 | -
UDP-D-glucose[c]<=>(1->3)-beta-D-glucan[c]+UDP[c] | UDP-D-glucose -> H+ + UDP + (1->3)-beta-D-glucan | cytoplasm | - | KLMA_30497 | -
UDP-D-glucose[c]<=>(1->3)-beta-D-glucan[c]+UDP[c] | H+ + UDP + (1->3)-beta-D-glucan -> UDP-D-glucose | cytoplasm | - | KLMA_30497 | -
UDP-D-glucose[c]<=>(1->3)-beta-D-glucan[c]+UDP[c] | UDP-D-glucose -> H+ + UDP + (1->3)-beta-D-glucan | cytoplasm | - | KLMA_80197 | -
UDP-D-glucose[c]<=>(1->3)-beta-D-glucan[c]+UDP[c] | H+ + UDP + (1->3)-beta-D-glucan -> UDP-D-glucose | cytoplasm | - | KLMA_80197 | -
UDP-glucose:N-acylsphingosine D-glucosyltransferase | UDP-D-glucose + N-acylsphingosine -> H+ + UDP + beta-D-glucosyl-(1<->1)-ceramide | cytoplasm | - | KLMA_20600 | -
UDP-glucose glucophosphohydrolase | H2O + UDP-D-glucose -> 2 H+ + D-glucose 1-phosphate + UMP | cytoplasm | - | KLMA_10559 | -
ATP:D-fructose-6-phosphate 1-phosphotransferase | ATP + beta-D-fructose 6-phosphate -> H+ + ADP + beta-D-fructose 1,6-bisphosphate | cytoplasm | - | KLMA_60461 and KLMA_10341 | -
beta-D-fructose-1,6-bisphosphate D-glyceraldehyde-3-phosphate-lyase (glycerone-phosphate-forming) | beta-D-fructose 1,6-bisphosphate -> D-glyceraldehyde 3-phosphate + dihydroxyacetone phosphate | cytoplasm | - | KLMA_40388 | -
D-glyceraldehyde-3-phosphate aldose-ketose-isomerase | dihydroxyacetone phosphate -> D-glyceraldehyde 3-phosphate | cytoplasm | - | KLMA_40125 | -
D-glyceraldehyde-3-phosphate aldose-ketose-isomerase | D-glyceraldehyde 3-phosphate -> dihydroxyacetone phosphate | cytoplasm | - | KLMA_40125 | -
beta-D-fructose-1,6-bisphosphate D-glyceraldehyde-3-phosphate-lyase (glycerone-phosphate-forming) | D-glyceraldehyde 3-phosphate + dihydroxyacetone phosphate -> beta-D-fructose 1,6-bisphosphate | cytoplasm | - | KLMA_40388 | -
beta-D-Fructose 1,6-bisphosphate 1-phosphohydrolase | H2O + beta-D-fructose 1,6-bisphosphate -> phosphate + beta-D-fructose 6-phosphate | cytoplasm | - | KLMA_60452 | -
sedoheptulose-7-phosphate:D-glyceraldehyde-3-phosphate glyceronetransferase | beta-D-fructose 6-phosphate + D-erythrose 4-phosphate -> D-glyceraldehyde 3-phosphate + sedoheptulose 7-phosphate | cytoplasm | - | KLMA_30634 | -
Sedoheptulose-7-phosphate:D-glyceraldehyde-3-phosphate glycolaldehyde transferase | D-glyceraldehyde 3-phosphate + sedoheptulose 7-phosphate -> D-ribose 5-phosphate + D-xylulose 5-phosphate | cytoplasm | - | KLMA_80302 | -
D-Ribulose-5-phosphate 3-epimerase | D-xylulose 5-phosphate -> D-ribulose 5-phosphate | cytoplasm | - | KLMA_60024 | -
D-Ribulose-5-phosphate 3-epimerase | D-ribulose 5-phosphate -> D-xylulose 5-phosphate | cytoplasm | - | KLMA_60024 | -
Sedoheptulose-7-phosphate:D-glyceraldehyde-3-phosphate glycolaldehyde transferase | D-ribose 5-phosphate + D-xylulose 5-phosphate -> D-glyceraldehyde 3-phosphate + sedoheptulose 7-phosphate | cytoplasm | - | KLMA_80302 | -
sedoheptulose-7-phosphate:D-glyceraldehyde-3-phosphate glyceronetransferase | D-glyceraldehyde 3-phosphate + sedoheptulose 7-phosphate -> beta-D-fructose 6-phosphate + D-erythrose 4-phosphate | cytoplasm | - | KLMA_30634 | -
beta-D-Fructose 6-phosphate:D-glyceraldehyde-3-phosphate glycolaldehyde transferase | D-xylulose 5-phosphate + D-erythrose 4-phosphate -> D-glyceraldehyde 3-phosphate + beta-D-fructose 6-phosphate | cytoplasm | - | KLMA_80302 | -
D-glyceraldehyde-3-phosphate:NAD+ oxidoreductase (phosphorylating) | NAD + D-glyceraldehyde 3-phosphate + phosphate -> H+ + NADH + 1,3-bisphospho-D-glycerate | cytoplasm | - | KLMA_80059 | -
D-glyceraldehyde-3-phosphate:NAD+ oxidoreductase (phosphorylating) | H+ + NADH + 1,3-bisphospho-D-glycerate -> NAD + D-glyceraldehyde 3-phosphate + phosphate | cytoplasm | - | KLMA_80059 | -
D-glyceraldehyde-3-phosphate:NAD+ oxidoreductase (phosphorylating) | NAD + D-glyceraldehyde 3-phosphate + phosphate -> H+ + NADH + 1,3-bisphospho-D-glycerate | cytoplasm | - | KLMA_40218 | -
D-glyceraldehyde-3-phosphate:NAD+ oxidoreductase (phosphorylating) | H+ + NADH + 1,3-bisphospho-D-glycerate -> NAD + D-glyceraldehyde 3-phosphate + phosphate | cytoplasm | - | KLMA_40218 | -
D-glyceraldehyde-3-phosphate:NAD+ oxidoreductase (phosphorylating) | NAD + D-glyceraldehyde 3-phosphate + phosphate -> H+ + NADH + 1,3-bisphospho-D-glycerate | cytoplasm | - | KLMA_20296 | -
D-glyceraldehyde-3-phosphate:NAD+ oxidoreductase (phosphorylating) | H+ + NADH + 1,3-bisphospho-D-glycerate -> NAD + D-glyceraldehyde 3-phosphate + phosphate | cytoplasm | - | KLMA_20296 | -
beta-D-Fructose 6-phosphate:D-glyceraldehyde-3-phosphate glycolaldehyde transferase | D-glyceraldehyde 3-phosphate + beta-D-fructose 6-phosphate -> D-xylulose 5-phosphate + D-erythrose 4-phosphate | cytoplasm | - | KLMA_80302 | -
D-Fructose 6-phosphate:D-glyceraldehyde-3-phosphate glycolaldehyde transferase | D-xylulose 5-phosphate + D-erythrose 4-phosphate -> D-glyceraldehyde 3-phosphate + D-fructose 6-phosphate | cytoplasm | - | KLMA_80302 | -
D-glucosamine-6-phosphate aminohydrolase (ketol isomerizing); | H2O + alpha-D-glucosamine 6-phosphate <-> H+ + ammonium + D-fructose 6-phosphate | cytoplasm | - | - | -
D-Fructose 6-phosphate:D-glyceraldehyde-3-phosphate glycolaldehyde transferase | D-glyceraldehyde 3-phosphate + D-fructose 6-phosphate -> D-xylulose 5-phosphate + D-erythrose 4-phosphate | cytoplasm | - | KLMA_80302 | -
Sedoheptulose 1,7-bisphosphate D-glyceraldehyde-3-phosphate-lyase | dihydroxyacetone phosphate + D-erythrose 4-phosphate -> sedoheptulose 1,7-bisphosphate | cytoplasm | - | KLMA_40388 | -
Sedoheptulose 1,7-bisphosphate 1-phosphohydrolase | H2O + sedoheptulose 1,7-bisphosphate -> phosphate + sedoheptulose 7-phosphate | cytoplasm | - | KLMA_60452 | -
Sedoheptulose 1,7-bisphosphate 1-phosphohydrolase | H2O + sedoheptulose 1,7-bisphosphate -> phosphate + sedoheptulose 7-phosphate | cytoplasm | - | KLMA_60019 | -
Phosphoenolpyruvate:D-erythrose-4-phosphate C-(1-carboxyvinyl)transferase (phosphate hydrolysing, 2-carboxy-2-oxoethyl-forming) | phosphoenolpyruvate + H2O + D-erythrose 4-phosphate -> phosphate + 7-phospho-2-dehydro-3-deoxy-D-arabino-heptonic acid | cytoplasm | - | KLMA_40107 | -
2-Dehydro-3-deoxy-D-arabino-heptonate 7-phosphate phosphate-lyase (cyclyzing) | 7-phospho-2-dehydro-3-deoxy-D-arabino-heptonic acid -> phosphate + 3-dehydroquinate | cytoplasm | - | KLMA_40161 | -
3-Dehydroquinate hydro-lyase | 3-dehydroquinate -> H2O + 3-dehydroshikimate | cytoplasm | - | KLMA_40161 | -
Shikimate:NADP+ 3-oxidoreductase | H+ + NADPH + 3-dehydroshikimate -> NADP(+) + shikimate | cytoplasm | - | KLMA_40161 | -
Acetaldehyde:NADP+ oxidoreductase | H2O + acetaldehyde + NADP(+) -> 2 H+ + acetate + NADPH | cytoplasm | - | KLMA_50012 | -
Acetaldehyde:NADP+ oxidoreductase | H2O + acetaldehyde + NADP(+) -> 2 H+ + acetate + NADPH | cytoplasm | - | KLMA_40404 | -
Acetaldehyde:NADP+ oxidoreductase | H2O + acetaldehyde + NADP(+) -> 2 H+ + acetate + NADPH | cytoplasm | - | KLMA_10742 | -
Acetaldehyde:NADP+ oxidoreductase | H2O + acetaldehyde + NADP(+) -> 2 H+ + acetate + NADPH | cytoplasm | - | KLMA_20672 | -
Isocitrate:NADP+ oxidoreductase | 2 H+ + NADP(+) + isocitrate -> NADPH + oxalosuccinate | cytoplasm | - | KLMA_40470 | -
oxalosuccinate carboxy-lyase (2-oxoglutarate-forming) | oxalosuccinate -> CO2 + 2 H+ + 2-oxoglutarate | cytoplasm | - | KLMA_40470 | -
2,5-dioxopentanoate:NADP+ 5-oxidoreductase | 2 H+ + NADPH + 2-oxoglutarate -> H2O + NADP(+) + 2,5-dioxopentanoate | cytoplasm | - | KLMA_50012 | -
Isocitrate:NADP+ oxidoreductase | 2 H+ + NADP(+) + isocitrate -> NADPH + oxalosuccinate | cytoplasm | - | KLMA_30149 | -
oxalosuccinate carboxy-lyase (2-oxoglutarate-forming) | oxalosuccinate -> CO2 + 2 H+ + 2-oxoglutarate | cytoplasm | - | KLMA_30149 | -
2,5-dioxopentanoate:NADP+ 5-oxidoreductase | 2 H+ + NADPH + 2-oxoglutarate -> H2O + NADP(+) + 2,5-dioxopentanoate | cytoplasm | - | KLMA_40404 | -
2,5-dioxopentanoate:NADP+ 5-oxidoreductase | H2O + NADP(+) + 2,5-dioxopentanoate -> 2 H+ + NADPH + 2-oxoglutarate | cytoplasm | - | KLMA_20673 | -
2,5-dioxopentanoate:NADP+ 5-oxidoreductase | 2 H+ + NADPH + 2-oxoglutarate -> H2O + NADP(+) + 2,5-dioxopentanoate | cytoplasm | - | KLMA_10742 | -
2,5-dioxopentanoate:NADP+ 5-oxidoreductase | H2O + NADP(+) + 2,5-dioxopentanoate -> 2 H+ + NADPH + 2-oxoglutarate | cytoplasm | - | KLMA_50012 | -
2,5-dioxopentanoate:NADP+ 5-oxidoreductase | 2 H+ + NADPH + 2-oxoglutarate -> H2O + NADP(+) + 2,5-dioxopentanoate | cytoplasm | - | KLMA_20672 | -
2,5-dioxopentanoate:NADP+ 5-oxidoreductase | H2O + NADP(+) + 2,5-dioxopentanoate -> 2 H+ + NADPH + 2-oxoglutarate | cytoplasm | - | KLMA_40404 | -
L-glutamate:NAD+ oxidoreductase (transaminating) | H+ + NADH + 2-oxoglutarate + L-glutamine -> NAD + 2 L-glutamate | cytoplasm | - | KLMA_50304 | -
L-Glutamate:ammonia ligase (ADP-forming) | ATP + ammonium + L-glutamate -> H+ + ADP + phosphate + L-glutamine | cytoplasm | - | KLMA_70123 | -
Xanthosine-5'-phosphate:L-glutamine amido-ligase (AMP-forming) | ATP + H2O + L-glutamine + xanthosine-5-phosphate -> 2 H+ + AMP + diphosphate + GMP + L-glutamate | cytoplasm | - | KLMA_10317 | -
ATP:GMP phosphotransferase | ATP + GMP -> ADP + GDP | cytoplasm | - | KLMA_40571 | -
Guanosine 5'-monophosphate phosphohydrolase | H2O + GMP -> phosphate + guanosine | cytoplasm | - | KLMA_30643 | -
guanosine:phosphate alpha-D-ribosyltransferase | phosphate + guanosine -> alpha-D-ribose 1-phosphate + guanine | cytoplasm | - | KLMA_70249 | -
Guanine aminohydrolase | H+ + H2O + guanine -> ammonium + 9H-xanthine | cytoplasm | - | KLMA_50613 | -
D-Ribose 1,5-phosphomutase | alpha-D-ribose 1-phosphate -> D-ribose 5-phosphate | cytoplasm | - | KLMA_30099 | -
ATP:D-ribose-5-phosphate diphosphotransferase | ATP + D-ribose 5-phosphate -> H+ + AMP + PRPP | cytoplasm | - | KLMA_60320 | -
1-(5-phospho-D-ribosyl)-ATP:diphosphate phospho-alpha-D-ribosyl-transferase | ATP + PRPP -> diphosphate + 5-phosphoribosyl-ATP | cytoplasm | - | KLMA_40338 | -
Phosphoribosyl-ATP pyrophosphohydrolase | H2O + 5-phosphoribosyl-ATP -> H+ + diphosphate + 1-(5-phosphoribosyl)-5-AMP | cytoplasm | - | KLMA_10065 | -
1-(5-phospho-D-ribosyl)-AMP 1,6-hydrolase | H2O + 1-(5-phosphoribosyl)-5-AMP -> 1-(5-phospho-D-ribosyl)-5-[(5-phospho-D-ribosylamino)methylideneamino]imidazole-4-carboxamide | cytoplasm | - | KLMA_10065 | -
1-(5-phospho-D-ribosyl)-AMP 1,6-hydrolase | 1-(5-phospho-D-ribosyl)-5-[(5-phospho-D-ribosylamino)methylideneamino]imidazole-4-carboxamide -> H2O + 1-(5-phosphoribosyl)-5-AMP | cytoplasm | - | KLMA_10065 | -
N-(5'-Phospho-D-ribosylformimino)-5-amino-1- (5''-phospho-D-ribosyl)-4-imidazolecarboxamide ketol-isomerase | 1-(5-phospho-D-ribosyl)-5-[(5-phospho-D-ribosylamino)methylideneamino]imidazole-4-carboxamide -> 5-[(5-phospho-1-deoxy-D-ribulos-1-ylamino)methylideneamino]-1-(5-phospho-D-ribosyl)imidazole-4-carboxamide | cytoplasm | - | KLMA_50477 | -
5-[(5-phospho-1-deoxy-D-ribulos-1-ylamino)methylideneamino]-1-(5-phospho-D-ribosyl)imidazole-4-carboxamide[c]+L-glutamine[c]<=>AICAR[c]+D-erythro-1-(imidazol-4-yl)glycerol 3-phosphate[c]+L-glutamate[c] | L-glutamine + 5-[(5-phospho-1-deoxy-D-ribulos-1-ylamino)methylideneamino]-1-(5-phospho-D-ribosyl)imidazole-4-carboxamide -> H+ + L-glutamate + AICAR + D-erythro-1-(imidazol-4-yl)glycerol 3-phosphate | cytoplasm | - | KLMA_20413 | -
1-(5'-Phosphoribosyl)-5-amino-4-(N-succinocarboxamide)-imidazole AMP-lyase | fumarate + AICAR -> 5-phosphoribosyl-4-(N-succinocarboxamide)-5-aminoimidazole | cytoplasm | - | KLMA_30075 | -
10-Formyltetrahydrofolate:5'-phosphoribosyl-5-amino-4-imidazolecarboxamide formyltransferase | 2 H+ + 10-formyl-THF + AICAR -> THF + phosphoribosyl-formamido-carboxamide | cytoplasm | - | KLMA_40081 | -
IMP 1,2-hydrolase (decyclizing) | phosphoribosyl-formamido-carboxamide -> H2O + IMP | cytoplasm | - | KLMA_40081 | -
Inosine 5'-monophosphate phosphohydrolase | H2O + IMP -> phosphate + inosine | cytoplasm | - | KLMA_30643 | -
inosine:phosphate alpha-D-ribosyltransferase | phosphate + inosine -> alpha-D-ribose 1-phosphate + hypoxanthine | cytoplasm | - | KLMA_70249 | -
inosine:phosphate alpha-D-ribosyltransferase | alpha-D-ribose 1-phosphate + hypoxanthine -> phosphate + inosine | cytoplasm | - | KLMA_70249 | -
D-Ribose 1,5-phosphomutase | alpha-D-ribose 1-phosphate -> D-ribose 5-phosphate | cytoplasm | - | KLMA_80051 | -
ATP:D-ribose-5-phosphate diphosphotransferase | ATP + D-ribose 5-phosphate -> H+ + AMP + PRPP | cytoplasm | - | KLMA_80361 | -
N-(5-Phospho-D-ribosyl)anthranilate:pyrophosphate phosphoribosyl-transferase | PRPP + anthranilate -> diphosphate + N-(5-phospho-beta-D-ribosyl)anthranilate | cytoplasm | - | KLMA_20454 | -
N-(5-Phospho-beta-D-ribosyl)anthranilate ketol-isomerase | N-(5-phospho-beta-D-ribosyl)anthranilate -> 1-(2-carboxyphenylamino)-1-deoxy-D-ribulose 5-phosphate | cytoplasm | - | KLMA_60130 | -
1-(2-Carboxyphenylamino)-1-deoxy-D-ribulose-5-phosphate carboxy-lyase(cyclizing) | H+ + 1-(2-carboxyphenylamino)-1-deoxy-D-ribulose 5-phosphate -> CO2 + H2O + 1-C-(indol-3-yl)glycerol 3-phosphate | cytoplasm | - | KLMA_30029 | -
L-serine hydro-lyase [adding 1-C-(indol-3-yl)glycerol 3-phosphate; L-tryptophan and glyceraldehyde-3-phosphate-forming] | L-serine + 1-C-(indol-3-yl)glycerol 3-phosphate -> H2O + D-glyceraldehyde 3-phosphate + L-tryptophan | cytoplasm | - | KLMA_20046 | -
L-Tryptophan:2-oxoglutarate aminotransferase | 2-oxoglutarate + L-tryptophan -> L-glutamate + indole-3-pyruvate | cytoplasm | - | KLMA_20259 | -
L-Tryptophan:2-oxoglutarate aminotransferase | L-glutamate + indole-3-pyruvate -> 2-oxoglutarate + L-tryptophan | cytoplasm | - | KLMA_20259 | -
L-Glutamate:NAD+ oxidoreductase (deaminating) | H+ + NADH + 2-oxoglutarate + ammonium -> H2O + NAD + L-glutamate | cytoplasm | - | KLMA_20734 | -
L-glutamate 1-carboxy-lyase (4-aminobutanoate-forming) | H+ + L-glutamate -> CO2 + gamma-aminobutyrate | cytoplasm | - | KLMA_30556 | -
4-aminobutanoate:2-oxoglutarate aminotransferase | 2-oxoglutarate + gamma-aminobutyrate -> L-glutamate + succinic semialdehyde | cytoplasm | - | KLMA_80395 | -
L-Aspartate:2-oxoglutarate aminotransferase | oxaloacetate + L-glutamate -> 2-oxoglutarate + L-aspartate | cytoplasm | - | KLMA_20153 | -
L-Glutamate:NAD+ oxidoreductase (deaminating) | H+ + NADH + 2-oxoglutarate + ammonium -> H2O + NAD + L-glutamate | cytoplasm | - | KLMA_50019 | -
L-Aspartate:2-oxoglutarate aminotransferase | oxaloacetate + L-glutamate -> 2-oxoglutarate + L-aspartate | cytoplasm | - | KLMA_40083 | -
L-Aspartate:2-oxoglutarate aminotransferase | 2-oxoglutarate + L-aspartate -> oxaloacetate + L-glutamate | cytoplasm | - | KLMA_20153 | -
4-aminobutanoate:2-oxoglutarate aminotransferase | L-glutamate + succinic semialdehyde -> 2-oxoglutarate + gamma-aminobutyrate | cytoplasm | - | KLMA_80395 | -
L-Aspartate:2-oxoglutarate aminotransferase | 2-oxoglutarate + L-aspartate -> oxaloacetate + L-glutamate | cytoplasm | - | KLMA_40083 | -
4-aminobutanoate:2-oxoglutarate aminotransferase | L-glutamate + succinic semialdehyde -> 2-oxoglutarate + gamma-aminobutyrate | cytoplasm | - | KLMA_50178 | -
4-aminobutanoate:2-oxoglutarate aminotransferase | 2-oxoglutarate + gamma-aminobutyrate -> L-glutamate + succinic semialdehyde | cytoplasm | - | KLMA_50178 | -
4-aminobutanoate:2-oxoglutarate aminotransferase | L-glutamate + succinic semialdehyde -> 2-oxoglutarate + gamma-aminobutyrate | cytoplasm | - | KLMA_40198 | -
4-aminobutanoate:2-oxoglutarate aminotransferase | 2-oxoglutarate + gamma-aminobutyrate -> L-glutamate + succinic semialdehyde | cytoplasm | - | KLMA_40198 | -
3-Phosphoserine:2-oxoglutarate aminotransferase | L-glutamate + 3-phospho-hydroxypyruvate -> 2-oxoglutarate + 3-phospho-serine | cytoplasm | - | KLMA_10220 | -
Glycine:2-oxoglutarate aminotransferase | 2-oxoglutarate + L-glycine -> glyoxylate + L-glutamate | cytoplasm | - | KLMA_20304 | -
acetyl-CoA:glyoxylate C-acetyltransferase (thioester-hydrolysing, carboxymethyl-forming); | acetyl-CoA + H2O + glyoxylate -> H+ + CoA + (S)-malate | cytoplasm | - | KLMA_60243 | -
(S)-malate:NAD+ oxidoreductase | NAD + (S)-malate -> H+ + oxaloacetate + NADH | cytoplasm | - | KLMA_60167 | -
ATP:oxaloacetate carboxy-lyase (transphosphorylating;phosphoenolpyruvate-forming) | ATP + oxaloacetate -> CO2 + ADP + phosphoenolpyruvate | cytoplasm | - | KLMA_30719 | -
ATP:pyruvate 2-O-phosphotransferase | H+ + ADP + phosphoenolpyruvate -> pyruvate + ATP | cytoplasm | - | KLMA_60219 | -
pyruvate:thiamin diphosphate acetaldehydetransferase (decarboxylating) | pyruvate + TDP -> 2-(alpha-hydroxyethyl)thiamine diphosphate + CO2 + H+ | cytoplasm | - | KLMA_30105 | -
2-(alpha-hydroxyethyl)thiamine diphosphate[c]=>acetaldehyde[c]+TDP[c] | 2-(alpha-hydroxyethyl)thiamine diphosphate + 2 H+ -> TDP + acetaldehyde | cytoplasm | - | KLMA_60075 | -
Acetaldehyde:NAD+ oxidoreductase | H2O + acetaldehyde + NAD -> 2 H+ + acetate + NADH | cytoplasm | - | KLMA_20673 | -
Acetaldehyde:NAD+ oxidoreductase | H2O + acetaldehyde + NAD -> 2 H+ + acetate + NADH | cytoplasm | - | KLMA_50012 | -
Acetaldehyde:NAD+ oxidoreductase | H2O + acetaldehyde + NAD -> 2 H+ + acetate + NADH | cytoplasm | - | KLMA_40404 | -
Acetaldehyde:NAD+ oxidoreductase | H2O + acetaldehyde + NAD -> 2 H+ + acetate + NADH | cytoplasm | - | KLMA_10742 | -
Acetaldehyde:NAD+ oxidoreductase | H2O + acetaldehyde + NAD -> 2 H+ + acetate + NADH | cytoplasm | - | KLMA_20672 | -
Ethanol:NADP+ oxidoreductase | H+ + acetaldehyde + NADPH -> NADP(+) + ethanol | cytoplasm | - | KLMA_40102 | -
alcohol dehydrogenase (ethanol to acetaldehyde) | NAD + ethanol -> H+ + acetaldehyde + NADH | cytoplasm | - | KLMA_40220 | -
Ethanol:NADP+ oxidoreductase | H+ + acetaldehyde + NADPH -> NADP(+) + ethanol | cytoplasm | - | KLMA_40220 | -
2,5-dioxopentanoate:NADP+ 5-oxidoreductase | H2O + NADP(+) + 2,5-dioxopentanoate -> 2 H+ + NADPH + 2-oxoglutarate | cytoplasm | - | KLMA_10742 | -
L-Cysteine:2-oxoglutarate aminotransferase | 2-oxoglutarate + L-cysteine -> L-glutamate + mercaptopyruvate | cytoplasm | - | KLMA_40083 | -
L-Cysteine:2-oxoglutarate aminotransferase | L-glutamate + mercaptopyruvate -> 2-oxoglutarate + L-cysteine | cytoplasm | - | KLMA_20153 | -
L-cysteine:2-oxoglutarate aminotransferase | 2-oxoglutarate + L-cysteine -> mercaptopyruvate + DL-glutamate | cytoplasm | - | KLMA_20153 | -
L-cysteine:2-oxoglutarate aminotransferase | mercaptopyruvate + DL-glutamate -> 2-oxoglutarate + L-cysteine | cytoplasm | - | KLMA_20153 | -
L-cysteine:2-oxoglutarate aminotransferase | 2-oxoglutarate + L-cysteine -> mercaptopyruvate + DL-glutamate | cytoplasm | - | KLMA_40083 | -
L-cysteine:2-oxoglutarate aminotransferase | mercaptopyruvate + DL-glutamate -> 2-oxoglutarate + L-cysteine | cytoplasm | - | KLMA_40083 | -
L-cysteate:2-oxoglutarate aminotransferase | 2-oxoglutarate + L-cysteate -> L-glutamate + 3-sulfopyruvate | cytoplasm | - | KLMA_20153 | -
L-Cysteine:2-oxoglutarate aminotransferase | L-glutamate + mercaptopyruvate -> 2-oxoglutarate + L-cysteine | cytoplasm | - | KLMA_40083 | -
L-cysteate:2-oxoglutarate aminotransferase | 2-oxoglutarate + L-cysteate -> L-glutamate + 3-sulfopyruvate | cytoplasm | - | KLMA_40083 | -
L-cysteate:2-oxoglutarate aminotransferase | L-glutamate + 3-sulfopyruvate -> 2-oxoglutarate + L-cysteate | cytoplasm | - | KLMA_20153 | -
3-sulfino-L-alanine:2-oxoglutarate aminotransferase | 2-oxoglutarate + 3-sulfino-L-alanine -> L-glutamate + 3-sulfinylpyruvate | cytoplasm | - | KLMA_20153 | -
L-cysteate:2-oxoglutarate aminotransferase | L-glutamate + 3-sulfopyruvate -> 2-oxoglutarate + L-cysteate | cytoplasm | - | KLMA_40083 | -
3-sulfino-L-alanine:2-oxoglutarate aminotransferase | 2-oxoglutarate + 3-sulfino-L-alanine -> L-glutamate + 3-sulfinylpyruvate | cytoplasm | - | KLMA_40083 | -
4-methylthio-2-oxobutanoate[c]+L-glutamate[c]<=>2-oxoglutarate[c]+L-methionine[c] | L-glutamate + 4-methylthio-2-oxobutanoate -> 2-oxoglutarate + L-methionine | cytoplasm | - | KLMA_20153 | -
4-methylthio-2-oxobutanoate[c]+L-glutamate[c]<=>2-oxoglutarate[c]+L-methionine[c] | 2-oxoglutarate + L-methionine -> L-glutamate + 4-methylthio-2-oxobutanoate | cytoplasm | - | KLMA_20153 | -
1,2-dihydroxy-5-(methylthio)pent-1-en-3-one:oxygen oxidoreductase (formate-forming) | 2 H+ + formate + 4-methylthio-2-oxobutanoate -> oxygen + 1,2-dihydroxy-5-(methylthio)pent-1-en-3-one | cytoplasm | - | KLMA_50412 | -
1,2-dihydroxy-5-(methylthio)pent-1-en-3-one:oxygen oxidoreductase (formate- and CO-forming) | oxygen + 1,2-dihydroxy-5-(methylthio)pent-1-en-3-one -> 2 H+ + formate + 3-(methylthio)propionic acid + CO | cytoplasm | - | KLMA_50412 | -
1,2-dihydroxy-5-(methylthio)pent-1-en-3-one:oxygen oxidoreductase (formate- and CO-forming) | 2 H+ + formate + 3-(methylthio)propionic acid + CO -> oxygen + 1,2-dihydroxy-5-(methylthio)pent-1-en-3-one | cytoplasm | - | KLMA_50412 | -
1,2-dihydroxy-5-(methylthio)pent-1-en-3-one:oxygen oxidoreductase (formate-forming) | oxygen + 1,2-dihydroxy-5-(methylthio)pent-1-en-3-one -> 2 H+ + formate + 4-methylthio-2-oxobutanoate | cytoplasm | - | KLMA_50412 | -
4-methylthio-2-oxobutanoate[c]+L-glutamate[c]<=>2-oxoglutarate[c]+L-methionine[c] | L-glutamate + 4-methylthio-2-oxobutanoate -> 2-oxoglutarate + L-methionine | cytoplasm | - | KLMA_40083 | -
4-methylthio-2-oxobutanoate[c]+L-glutamate[c]<=>2-oxoglutarate[c]+L-methionine[c] | 2-oxoglutarate + L-methionine -> L-glutamate + 4-methylthio-2-oxobutanoate | cytoplasm | - | KLMA_40083 | -
L-Leucine:2-oxoglutarate aminotransferase | L-glutamate + 4-methyl-2-oxopentanoate -> 2-oxoglutarate + L-leucine | cytoplasm | - | KLMA_10514 | -
L-Leucine:2-oxoglutarate aminotransferase | 2-oxoglutarate + L-leucine -> L-glutamate + 4-methyl-2-oxopentanoate | cytoplasm | - | KLMA_10514 | -
4-methyl-2-oxopentanoate decarboxylase | H+ + 4-methyl-2-oxopentanoate -> CO2 + 3-methylbutanal | cytoplasm | - | KLMA_40053 | -
aldehyde dehydrogenase (isoamyl alcohol, NAD) | H+ + NADH + 3-methylbutanal -> NAD + isoamylol | cytoplasm | - | KLMA_40102 | -
alcohol acetyltransferase (isoamyl alcohol) | acetyl-CoA + isoamylol -> CoA + isoamyl acetate | cytoplasm | - | KLMA_30203 | -
isoamyl acetate-hydrolyzing esterase | H2O + isoamyl acetate -> H+ + acetate + isoamylol | cytoplasm | - | KLMA_20604 | -
aldehyde dehydrogenase (isoamyl alcohol, NAD) | H+ + NADH + 3-methylbutanal -> NAD + isoamylol | cytoplasm | - | KLMA_40220 | -
aldehyde dehydrogenase (isoamyl alcohol, NAD) | H+ + NADH + 3-methylbutanal -> NAD + isoamylol | cytoplasm | - | KLMA_80306 | -
aldehyde dehydrogenase (isoamyl alcohol, NAD) | H+ + NADH + 3-methylbutanal -> NAD + isoamylol | cytoplasm | - | KLMA_20158 | -
aldehyde dehydrogenase (isoamyl alcohol, NAD) | H+ + NADH + 3-methylbutanal -> NAD + isoamylol | cytoplasm | - | KLMA_20005 | -
aldehyde dehydrogenase (isoamyl alcohol, NAD) | H+ + NADH + 3-methylbutanal -> NAD + isoamylol | cytoplasm | - | KLMA_50315 | -
aldehyde dehydrogenase (isoamyl alcohol, NAD) | H+ + NADH + 3-methylbutanal -> NAD + isoamylol | cytoplasm | - | KLMA_40624 | -
aldehyde dehydrogenase (isoamyl alcohol, NADP) | H+ + NADPH + 3-methylbutanal -> NADP(+) + isoamylol | cytoplasm | - | KLMA_80339 | -
2,5-dioxopentanoate:NADP+ 5-oxidoreductase | H2O + NADP(+) + 2,5-dioxopentanoate -> 2 H+ + NADPH + 2-oxoglutarate | cytoplasm | - | KLMA_20672 | -
L-Valine:2-oxoglutarate aminotransferase | 2-oxoglutarate + L-valine -> L-glutamate + 3-methyl-2-oxobutanoate | cytoplasm | - | KLMA_10514 | -
L-Valine:2-oxoglutarate aminotransferase | L-glutamate + 3-methyl-2-oxobutanoate -> 2-oxoglutarate + L-valine | cytoplasm | - | KLMA_10514 | -
L-Isoleucine:2-oxoglutarate aminotransferase | 2-oxoglutarate + L-isoleucine -> L-glutamate + (S)-3-methyl-2-oxopentanoate | cytoplasm | - | KLMA_10514 | -
L-Isoleucine:2-oxoglutarate aminotransferase | L-glutamate + (S)-3-methyl-2-oxopentanoate -> 2-oxoglutarate + L-isoleucine | cytoplasm | - | KLMA_10514 | -
acetyl-CoA:2-oxoglutarate C-acetyltransferase (thioester-hydrolysing, carboxymethyl forming) | acetyl-CoA + H2O + 2-oxoglutarate -> H+ + CoA + homocitrate | cytoplasm | - | KLMA_10771 | -
homocitrate[c]<=>homoisocitrate[c] | homocitrate -> homoisocitrate | cytoplasm | - | KLMA_30527 | -
(1R,2S)-1-hydroxybutane-1,2,4-tricarboxylate:NAD+ oxidoreductase (decarboxylating) | NAD + homoisocitrate -> CO2 + NADH + 2-oxoadipic acid | cytoplasm | - | KLMA_80130 | -
L-2-aminoadipate:2-oxoglutarate aminotransferase | L-glutamate + 2-oxoadipic acid -> 2-oxoglutarate + L-2-aminoadipate | cytoplasm | - | KLMA_20431 | -
acetyl-CoA:2-oxoglutarate C-acetyltransferase (thioester-hydrolysing, carboxymethyl forming) | acetyl-CoA + H2O + 2-oxoglutarate -> H+ + CoA + homocitrate | cytoplasm | - | KLMA_60493 | -
N6-(L-1,3-Dicarboxypropyl)-L-lysine:NAD+ oxidoreductase (L-lysine-forming) | H+ + NADH + 2-oxoglutarate + L-lysine -> H2O + NAD + L-saccharopine | cytoplasm | - | KLMA_40368 | -
N6-(L-1,3-Dicarboxypropyl)-L-lysine:NAD+ oxidoreductase (L-lysine-forming) | H2O + NAD + L-saccharopine -> H+ + NADH + 2-oxoglutarate + L-lysine | cytoplasm | - | KLMA_40368 | -
L-2-aminoadipate:2-oxoglutarate aminotransferase | 2-oxoglutarate + L-2-aminoadipate -> L-glutamate + 2-oxoadipic acid | cytoplasm | - | KLMA_20431 | -
N6-(L-1,3-Dicarboxypropyl)-L-lysine:NADP+ oxidoreductase | H+ + NADPH + L-glutamate + L-allysine -> H2O + NADP(+) + L-saccharopine | cytoplasm | - | KLMA_40016 | -
N6-(L-1,3-Dicarboxypropyl)-L-lysine:NADP+ oxidoreductase | H2O + NADP(+) + L-saccharopine -> H+ + NADPH + L-glutamate + L-allysine | cytoplasm | - | KLMA_40016 | -
L-2-Aminoadipate-6-semialdehyde:NAD+ 6-oxidoreductase | H2O + NAD + L-allysine -> 2 H+ + NADH + L-2-aminoadipate | cytoplasm | - | KLMA_80299 | -
L-2-aminoadipate-6-semialdehyde:NAD(P)+ 6-oxidoreductase; | ATP + L-2-aminoadipate -> diphosphate + L-2-aminoadipate adenylate | cytoplasm | - | KLMA_80299 | -
L-2-Aminoadipate-6-semialdehyde:NAD(P)+ 6-oxidoreductase | L-2-aminoadipate adenylate + holo-Lys2 -> AMP + alpha-aminoadipoyl-S-acyl enzyme | cytoplasm | - | KLMA_80299 | -
L-2-Aminoadipate-6-semialdehyde:NAD(P)+ 6-oxidoreductase | H+ + NADPH + alpha-aminoadipoyl-S-acyl enzyme -> NADP(+) + L-allysine + holo-Lys2 | cytoplasm | - | KLMA_80299 | -
L-2-Aminoadipate-6-semialdehyde:NADP+ 6-oxidoreductase | H2O + NADP(+) + L-allysine -> 2 H+ + NADPH + L-2-aminoadipate | cytoplasm | - | KLMA_80299 | -
L-2-Aminoadipate-6-semialdehyde:NAD+ 6-oxidoreductase | 2 H+ + NADH + L-2-aminoadipate -> H2O + NAD + L-allysine | cytoplasm | - | KLMA_80299 | -
L-2-Aminoadipate-6-semialdehyde:NADP+ 6-oxidoreductase | 2 H+ + NADPH + L-2-aminoadipate -> H2O + NADP(+) + L-allysine | cytoplasm | - | KLMA_80299 | -
Xylitol:NADP+ oxidoreductase | NADP(+) + xylitol -> H+ + NADPH + D-xylose | cytoplasm | - | KLMA_10683 | -
Xylitol:NADP+ oxidoreductase | H+ + NADPH + D-xylose -> NADP(+) + xylitol | cytoplasm | - | KLMA_10683 | -
2-Oxopropanal:NADP+ oxidoreductase | H2O + NADP(+) + methylglyoxal -> 2 H+ + pyruvate + NADPH | cytoplasm | - | KLMA_60481 | -
pyruvate:thiamin diphosphate acetaldehydetransferase (decarboxylating) | pyruvate + TDP -> 2-(alpha-hydroxyethyl)thiamine diphosphate + CO2 + H+ | cytoplasm | - | KLMA_30148 | -
pyruvate:thiamin diphosphate acetaldehydetransferase (decarboxylating) | pyruvate + TDP -> 2-(alpha-hydroxyethyl)thiamine diphosphate + CO2 + H+ | cytoplasm | - | KLMA_60075 | -
Pyruvate:carbon-dioxide ligase (ADP-forming) | pyruvate + ATP + bicarbonate -> H+ + ADP + oxaloacetate + phosphate | cytoplasm | - | KLMA_10253 | -
(S)-malate:NAD+ oxidoreductase | H+ + oxaloacetate + NADH -> NAD + (S)-malate | cytoplasm | - | KLMA_60167 | -
(S)-malate:NAD+ oxidoreductase | NAD + (S)-malate -> H+ + oxaloacetate + NADH | cytoplasm | - | KLMA_40391 | -
(S)-malate:NAD+ oxidoreductase | H+ + oxaloacetate + NADH -> NAD + (S)-malate | cytoplasm | - | KLMA_40391 | -
(S)-malate:NAD+ oxidoreductase | NAD + (S)-malate -> H+ + oxaloacetate + NADH | cytoplasm | - | KLMA_40055 | -
(S)-malate:NAD+ oxidoreductase | H+ + oxaloacetate + NADH -> NAD + (S)-malate | cytoplasm | - | KLMA_40055 | -
oxaloacetate carboxy-lyase (pyruvate-forming) | H+ + oxaloacetate -> CO2 + pyruvate | cytoplasm | - | KLMA_60335 | -
L-Alanine:glyoxylate aminotransferase | pyruvate + L-glycine -> glyoxylate + L-alanine | cytoplasm | - | KLMA_20304 | -
L-Alanine:glyoxylate aminotransferase | glyoxylate + L-alanine -> pyruvate + L-glycine | cytoplasm | - | KLMA_20304 | -
glycine synthase; | NAD + L-glycine + THF -> CO2 + 2 H+ + NADH + ammonium + 5,10-methylenetetrahydrofolate | cytoplasm | - | KLMA_50231 | -
5,10-Methylenetetrahydrofolate:dUMP C-methyltransferase | 2 H+ + 5,10-methylenetetrahydrofolate + dUMP -> dTMP + dihydrofolic acid | cytoplasm | - | KLMA_10414 | -
5,6,7,8-tetrahydrofolate:NAD+ oxidoreductase | 3 H+ + NADH + dihydrofolic acid -> NAD + THF | cytoplasm | - | KLMA_20779 | -
glycine synthase; | NAD + L-glycine + THF -> CO2 + 2 H+ + NADH + ammonium + 5,10-methylenetetrahydrofolate | cytoplasm | - | KLMA_50333 | -
5,10-Methylenetetrahydrofolate:glycine hydroxymethyltransferase | 2 H+ + H2O + 5,10-methylenetetrahydrofolate + L-glycine -> THF + L-serine | cytoplasm | - | KLMA_50050 | -
Palmitoyl-CoA:L-serine C-palmitoyltransferase (decarboxylating) | palmitoyl-CoA + L-serine -> CO2 + CoA + 3-ketosphinganine | cytoplasm | - | KLMA_10498 | -
Sphinganine:NADP+ 3-oxidoreductase | H+ + NADPH + 3-ketosphinganine -> NADP(+) + sphinganine | cytoplasm | - | KLMA_50073 | -
H+[c]+NADPH[c]+oxygen[c]+trimethylamine[c]<=>H2O[c]+NADP(+)[c]+trimethylamine N-oxide[c] | H2O + NADP(+) + trimethylamine N-oxide -> H+ + NADPH + oxygen + trimethylamine | cytoplasm | - | KLMA_10464 | -
H+[c]+NADPH[c]+oxygen[c]+trimethylamine[c]<=>H2O[c]+NADP(+)[c]+trimethylamine N-oxide[c] | H+ + NADPH + oxygen + trimethylamine -> H2O + NADP(+) + trimethylamine N-oxide | cytoplasm | - | KLMA_10464 | -
H+[c]+NADPH[c]+oxygen[c]+trimethylamine[c]<=>H2O[c]+NADP(+)[c]+trimethylamine N-oxide[c] | H2O + NADP(+) + trimethylamine N-oxide -> H+ + NADPH + oxygen + trimethylamine | cytoplasm | - | KLMA_20781 | -
H+[c]+NADPH[c]+oxygen[c]+trimethylamine[c]<=>H2O[c]+NADP(+)[c]+trimethylamine N-oxide[c] | H+ + NADPH + oxygen + trimethylamine -> H2O + NADP(+) + trimethylamine N-oxide | cytoplasm | - | KLMA_20781 | -
H+[c]+NADPH[c]+oxygen[c]+trimethylamine[c]<=>H2O[c]+NADP(+)[c]+trimethylamine N-oxide[c] | H2O + NADP(+) + trimethylamine N-oxide -> H+ + NADPH + oxygen + trimethylamine | cytoplasm | - | KLMA_30019 | -
H+[c]+NADPH[c]+oxygen[c]+trimethylamine[c]<=>H2O[c]+NADP(+)[c]+trimethylamine N-oxide[c] | H+ + NADPH + oxygen + trimethylamine -> H2O + NADP(+) + trimethylamine N-oxide | cytoplasm | - | KLMA_30019 | -
H+[c]+NADPH[c]+oxygen[c]+trimethylamine[c]<=>H2O[c]+NADP(+)[c]+trimethylamine N-oxide[c] | H2O + NADP(+) + trimethylamine N-oxide -> H+ + NADPH + oxygen + trimethylamine | cytoplasm | - | KLMA_40153 | -
H+[c]+NADPH[c]+oxygen[c]+trimethylamine[c]<=>H2O[c]+NADP(+)[c]+trimethylamine N-oxide[c] | H+ + NADPH + oxygen + trimethylamine -> H2O + NADP(+) + trimethylamine N-oxide | cytoplasm | - | KLMA_40153 | -
Butyryl-[acyl-carrier protein]:malonyl-CoA C-acyltransferase(decarboxylating, oxoacyl- and enoyl-reducing and thioester-hydrolysing) | NADP(+) + butyryl-[acp] -> H+ + NADPH + but-2-enoyl-[acp] | cytoplasm | - | KLMA_60271 | -
(3R)-3-Hydroxybutanoyl-[acyl-carrier-protein] hydro-lyase | H2O + but-2-enoyl-[acp] -> (3R)-3-hydroxybutanoyl-[acp] | cytoplasm | - | KLMA_40526 | -
(3R)-3-Hydroxybutanoyl-[acyl-carrier-protein] hydro-lyase | (3R)-3-hydroxybutanoyl-[acp] -> H2O + but-2-enoyl-[acp] | cytoplasm | - | KLMA_40526 | -
Butyryl-[acyl-carrier protein]:malonyl-CoA C-acyltransferase(decarboxylating, oxoacyl- and enoyl-reducing) | H+ + NADH + but-2-enoyl-[acp] -> NAD + butyryl-[acp] | cytoplasm | - | KLMA_40526 | -
Butyryl-[acyl-carrier protein]:malonyl-CoA C-acyltransferase(decarboxylating, oxoacyl- and enoyl-reducing) | NAD + butyryl-[acp] -> H+ + NADH + but-2-enoyl-[acp] | cytoplasm | - | KLMA_40526 | -
Butyryl-[acyl-carrier protein]:malonyl-CoA C-acyltransferase(decarboxylating, oxoacyl- and enoyl-reducing) | H+ + NADH + but-2-enoyl-[acp] -> NAD + butyryl-[acp] | cytoplasm | - | KLMA_70219 | -
Butyryl-[acyl-carrier protein]:malonyl-CoA C-acyltransferase(decarboxylating, oxoacyl- and enoyl-reducing) | NAD + butyryl-[acp] -> H+ + NADH + but-2-enoyl-[acp] | cytoplasm | - | KLMA_70219 | -
Butyryl-[acyl-carrier protein]:malonyl-CoA C-acyltransferase(decarboxylating, oxoacyl- and enoyl-reducing and thioester-hydrolysing) | H+ + NADPH + but-2-enoyl-[acp] -> NADP(+) + butyryl-[acp] | cytoplasm | - | KLMA_60271 | -
(3R)-3-Hydroxybutanoyl-[acyl-carrier protein]:NADP+ oxidoreductase | NADP(+) + (3R)-3-hydroxybutanoyl-[acp] -> H+ + NADPH + acetoacetyl-[acp] | cytoplasm | - | KLMA_70219 | -